One subsystem of KBase model GCF_000189295.2, a genome-scale metabolic model of Pseudodesulfovibrio mercurii: 6 reactions and 4 genes.
The model file names no subsystems; reactions are grouped by the subsystem or pathway that their identifiers have in BiGG, VMH, KEGG or MetaCyc, so a group may be only a fragment of its pathway.

reaction | equation | compartment | EC | gene rule | PMID
5-methyltetrahydrofolate:NADP+ oxidoreductase | NADP + 5-Methyltetrahydrofolate <=> NADPH + H+ + 5-10-Methylenetetrahydrofolate | cytosol | 1.5.1.20 | DND132_RS06240 and DND132_RS03655 | -
5,10-methylenetetrahydrofolate:NADP+ oxidoreductase | NADP + 5-10-Methylenetetrahydrofolate <=> NADPH + 5-10-Methenyltetrahydrofolate | cytosol | 1.5.1.5 | DND132_RS12335 | -
5,10-Methenyltetrahydrofolate 5-hydrolase(decyclizing) | H2O + 5-10-Methenyltetrahydrofolate <=> H+ + 10-Formyltetrahydrofolate | cytosol | 3.5.4.9 | DND132_RS12335 | -
5-methyltetrahydrofolate:NAD+ oxidoreductase | NAD + 5-Methyltetrahydrofolate <=> NADH + H+ + 5-10-Methylenetetrahydrofolate | cytosol | 1.5.1.20 | DND132_RS06240 and DND132_RS03655 | -
5-Formyltetrahydrofolate cyclo-ligase (ADP-forming) | ATP + 5-Formyltetrahydrofolate => ADP + Phosphate + 5-10-Methenyltetrahydrofolate | cytosol | 6.3.3.2 | DND132_RS09715 | -
5,6,7,8-Tetrahydrofolate:NADP+ oxidoreductase | NADPH + H+ + Dihydrofolate => NADP + Tetrahydrofolate | cytosol | 1.5.1.3 | - | -

Genes: DND132_RS06240, DND132_RS03655, DND132_RS12335, DND132_RS09715

Subsystem: One carbon pool by folate